Glycolysis / Gluconeogenesis in Escherichia coli K-12
Subsystem of Escherichia coli K12 SEED model (ModelSEED/ProjectNotebooks), a genome-scale metabolic model of Escherichia coli K-12. It holds 12 reactions and 18 genes.
The model file names no subsystems; reactions are grouped by the subsystem or pathway that their identifiers have in BiGG, VMH, KEGG or MetaCyc, so a group may be only a fragment of its pathway.

1. Ethanol:NAD+ oxidoreductase (rxn00543), EC 1.1.1.1
   NAD + Ethanol <=> NADH + H+ + Acetaldehyde  (cytosol)
   Genes: (peg.353) or (peg.1465) or (peg.1228)

2. Acetaldehyde:NAD+ oxidoreductase (rxn00506), EC 1.2.1.3
   H2O + NAD + Acetaldehyde => NADH + Acetate + 2 H+  (cytosol)
   Genes: peg.1288

3. Acetate:CoA ligase (AMP-forming) (rxn00175), EC 6.2.1.1
   ATP + CoA + Acetate + H+ => PPi + AMP + Acetyl-CoA  (cytosol)
   Genes: peg.3979

4. Acetaldehyde:NADP+ oxidoreductase (rxn00507), EC 1.2.1.3
   H2O + NADP + Acetaldehyde => NADPH + Acetate + 2 H+  (cytosol)
   Genes: peg.3522

5. 2-Phospho-D-glycerate hydro-lyase (rxn00459), EC 4.2.1.11
   2-Phospho-D-glycerate <=> H2O + Phosphoenolpyruvate  (cytosol)
   Genes: peg.2735

6. ATP:pyruvate O2-phosphotransferase (rxn00148), EC 2.7.1.40
   ADP + Phosphoenolpyruvate => ATP + Pyruvate  (cytosol)
   Genes: (peg.1838) or (peg.1660)

7. D-Glyceraldehyde-3-phosphate:NAD+ oxidoreductase(phosphorylating) (rxn00781), EC 1.2.1.12
   NAD + Phosphate + Glyceraldehyde3-phosphate <=> NADH + 1,3-Bisphospho-D-glycerate  (cytosol)
   Genes: peg.1762

8. ATP:3-phospho-D-glycerate 1-phosphotransferase (rxn01100), EC 2.7.2.3
   ATP + H+ + 3-Phosphoglycerate <=> ADP + 1,3-Bisphospho-D-glycerate  (cytosol)
   Genes: peg.2877

9. 2-Phospho-D-glycerate 2,3-phosphomutase (rxn01106), EC 5.4.2.1
   2-Phospho-D-glycerate <=> 3-Phosphoglycerate  (cytosol)
   Genes: (peg.3548) or (peg.4303) or (peg.741)

10. alpha-D-Glucose 1-phosphate 1,6-phosphomutase (rxn00704), EC 5.4.2.2
   Glucose-1-phosphate <=> D-glucose-6-phosphate  (cytosol)
   Genes: (peg.2649) or (peg.678)

11. ATP:oxaloacetate carboxy-lyase (transphosphorylating) (rxn00247), EC 4.1.1.49
   ATP + Oxaloacetate + H+ => ADP + CO2 + Phosphoenolpyruvate  (cytosol)
   Genes: peg.3338

12. D-Glyceraldehyde-3-phosphate ketol-isomerase (rxn00747), EC 5.3.1.1
   Glyceraldehyde3-phosphate <=> Glycerone-phosphate  (cytosol)
   Genes: peg.3838